H. lacustris strain haep (asaldivar93/haematococcus_lacustris): G_Biosynthesis of steroids
Organism: an organism or community that the file does not name
34 reactions and 15 genes.

reaction | equation | compartment | EC | gene rule | PMID
44MZYMOR: 4,4-dimethyl-5alpha-cholesta-8,24-dien-3beta-ol:NADP+ D14-oxidoreductase | 4,4-Dimethyl-5alpha-cholesta-8,14,24-trien-3beta-ol + H+ + NADPH ⇌ 4,4-dimethyl-5alpha-cholesta-8,24-dien-3beta-ol + NADP+ | cytoplasm | - | - | -
44MZYMMO: 4,4-dimethyl-5alpha-cholesta-8,24-dien-3beta-ol monooxygenase | 4,4-dimethyl-5alpha-cholesta-8,24-dien-3beta-ol + 2 H+ + 3 NADPH + 3 O2 ⇌ 4alpha-Methylzymosterol-4-carboxylate + 4 H2O + 3 NADP+ | cytoplasm | - | KAL6752681.1 | -
4MZYMCODH: 4alpha-methylzymosterol-4-carboxylate 3-dehydrogenase (decarboxylating) | 4alpha-Methylzymosterol-4-carboxylate + NADP+ → 3-Keto-4-methylzymosterol + CO2 + NADPH | cytoplasm | - | KAL6758052.1 | -
4MZYMR: 4alpha-methylzymosterol reductase | 3-Keto-4-methylzymosterol + 2 H2O + NADP+ ⇌ 4alpha-Methylzymosterol + H+ + NADPH + O2 | cytoplasm | - | - | -
4MZYMDM: 4alpha-methylzymosterol demethylase | 4alpha-Methylzymosterol + H+ + 2 NADPH + 2 O2 ⇌ Formate + 2 H2O + 2 NADP+ + Zymosterol | cytoplasm | - | - | -
CYEUOLS: cycloeucalenol synthase | 2 H+ + 24-Methylenecycloartanol + NADPH + 2 O2 ⇌ Cycloeucalenol + Formate + 2 H2O + NADP+ | cytoplasm | - | - | -
CHLSTI: delta8,24-cholestadien-3beta-ol delta7-delta8-isomerase | Zymosterol → 5alpha-Cholesta-7,24-dien-3beta-ol | cytoplasm | 5.3.3.5 | - | -
CHLSTR: 5alpha-cholesta-7,24-dien-3beta-ol D24-reductase | 5alpha-Cholesta-7,24-dien-3beta-ol + H+ + NADPH → Lathosterol + NADP+ | cytoplasm | 1.3.1.72 | - | -
LTHSTRLOR: lathosterol, NADPH:oxygen 5-oxidoreductase | H+ + Lathosterol + NADPH + O2 → Cholesta-5,7-dien-3beta-ol + 2 H2O + NADP+ | cytoplasm | 1.14.21.6 | KAL6752681.1 | -
VITD3S: vitamin D3 synthesis (non-enzymatic, UV-light requiring) | Cholesta-5,7-dien-3beta-ol + photon (281 to 306 nm, UVB) → Vitamin D3 | cytoplasm | - | - | -
DDSMSTOLD: 7-dehydrodesmosterol desaturase | 5alpha-Cholesta-7,24-dien-3beta-ol + FAD ⇌ 7-Dehydrodesmosterol + FADH2 | cytoplasm | - | - | -
DDSMSTOLR: 7-dehydroesmosterol reductase | 7-Dehydrodesmosterol + H+ + NADPH → Cholesta-5,7-dien-3beta-ol + NADP+ | cytoplasm | 1.3.1.72 | - | -
DSMSTOLD: desmosterol desaturase | 7-Dehydrodesmosterol + FADH2 ⇌ Desmosterol + FAD | cytoplasm | - | - | -
DSMSTOLR: desmosterol reductase | Desmosterol + H+ + NADPH → Cholesterol + NADP+ | cytoplasm | 1.3.1.72 | - | -
ZYMSTR: zymosterol reductase | H+ + NADPH + Zymosterol → NADP+ + Zymostenol | cytoplasm | 1.3.1.72 | - | -
CHLSTD78I: 5alpha-cholest-7-en-3beta-ol delta7-delta8-isomerase | Zymostenol → Lathosterol | cytoplasm | 5.3.3.5 | - | -
DXS: 1-deoxy-D-xylulose-5-phosphate synthase | D-glyceraldehyde 3-phosphate + H+ + Pyruvate → CO2 + 1-Deoxy-D-xylulose 5-phosphate | chloroplast | 2.2.1.7 | KAL6756847.1 | -
DXRI: 1-deoxy-D-xylulose-5-phosphate reductoisomerase | 1-Deoxy-D-xylulose 5-phosphate + H+ + NADPH ⇌ 2-C-Methyl-D-erythritol 4-phosphate + NADP+ | chloroplast | 1.1.1.267 | KAL6748484.1 | -
CMS: 2-C-methyl-D-erythritol 4-phosphate cytidylyltransferase | 2-C-Methyl-D-erythritol 4-phosphate + CTP ⇌ 4-(Cytidine 5'-diphospho)-2-C-methyl-D-erythritol + Diphosphate | chloroplast | 2.7.7.60 | - | -
CMK: 4-(cytidine 5'-diphospho)-2-C-methyl-D-erythritol kinase | 4-(Cytidine 5'-diphospho)-2-C-methyl-D-erythritol + ATP → ADP + H+ + 2-Phospho-4-(cytidine 5'-diphospho)-2-C-methyl-D-erythritol | chloroplast | 2.7.1.148 | KAL6756882.1 | -
GGDR: geranylgeranyl diphosphate reductase | Geranylgeranyl diphosphate + 3 H+ + 3 NADPH ⇌ 3 NADP+ + Phytyl diphosphate | chloroplast | 1.3.1.83 | KAL6759565.1 | -
IDI: isopentenyl-diphosphate Delta-isomerase | Isopentenyl diphosphate → Dimethylallyl diphosphate | cytoplasm | - | KAL6760769.1 | -
GPPS: geranyl pyrophosphate synthase | Dimethylallyl diphosphate + Isopentenyl diphosphate → Geranyl diphosphate + Diphosphate | cytoplasm | - | KAL6765914.1 | -
IDIh: isopentenyl-diphosphate Delta-isomerase, chloroplast | Isopentenyl diphosphate → Dimethylallyl diphosphate | chloroplast | 5.3.3.2 | KAL6760769.1 or KAL6760769.1 | -
MERGTROLR: 4alpha-methyl-5alpha-ergosta-8,14,24(28)-trien-3beta-ol reductase | H+ + 4alpha-Methyl-5alpha-ergosta-8,14,24(28)-trien-3beta-ol + NADPH ⇌ 4alpha-Methylfecosterol + NADP+ | cytoplasm | 1.3.1.70 | KAL6753949.1 | -
MPQMT: 2-methyl-6-phytylquinol methyltransferase | S-Adenosyl-L-methionine + 2-Methyl-6-phytylquinol ⇌ S-Adenosyl-L-homocysteine + 2,3-Dimethyl-5-phytylquinol + H+ | chloroplast | 2.1.1.295 | KAL6755815.1 | -
TCYG: tocopherol cyclase (gamma) | 2,3-Dimethyl-5-phytylquinol → gamma-Tocopherol | chloroplast | 5.5.1.24 | KAL6747380.1 | -
TMTG: gamma-tocopherol methyltransferase | S-Adenosyl-L-methionine + gamma-Tocopherol → S-Adenosyl-L-homocysteine + alpha-Tocopherol + H+ | chloroplast | 2.1.1.95 | KAL6751861.1 | -
SMO: squalene monooxygenase | H+ + NADPH + O2 + Squalene ⇌ H2O + NADP+ + (S)-Squalene-2,3-epoxide | cytoplasm | 1.14.13.132, 1.14.14.17, 1.14.99.7 | KAL6762302.1 | -
CAS: cycloartenol synthase | (S)-Squalene-2,3-epoxide ⇌ Cycloartenol | cytoplasm | 5.4.99.8 | KAL6746722.1 | -
LNSTLS: lanosterol synthase | (S)-Squalene-2,3-epoxide ⇌ Lanosterol | cytoplasm | 5.4.99.7 | KAL6746722.1 | -
TCYD: tocopherol cyclase (delta) | 2-Methyl-6-phytylquinol → delta-Tocopherol | chloroplast | 5.5.1.24 | KAL6747380.1 | -
TMTD: delta-tocopherol methyltransferase | S-Adenosyl-L-methionine + delta-Tocopherol → S-Adenosyl-L-homocysteine + beta-Tocopherol + H+ | chloroplast | 2.1.1.95 | KAL6751861.1 | -
TMTB: beta-tocopherol methyltransferase | S-Adenosyl-L-methionine + beta-Tocopherol → S-Adenosyl-L-homocysteine + alpha-Tocopherol + H+ | chloroplast | - | KAL6751861.1 or KAL6746985.1 | -

Genes: KAL6752681.1, KAL6758052.1, KAL6746722.1, KAL6756882.1, KAL6748484.1, KAL6756847.1, KAL6759565.1, KAL6765914.1, KAL6760769.1, KAL6753949.1, KAL6755815.1, KAL6762302.1, KAL6747380.1, KAL6751861.1, KAL6746985.1